One subsystem of blankName (saracardoso/Metabolic_Models), a genome-scale metabolic model of Homo sapiens: 118 reactions and 159 genes.

reaction | equation | compartment | EC | gene rule | PMID
MAR03965 | dUDP + H2O → dUMP + H+ + Pi | cytosol | 3.6.1.23 | DUT | -
MAR03968 | ADP + dUDP ⇌ ATP + dUMP | cytosol | 2.7.4.9 | DTYMK | -
MAR03966 | ATP + H2O → AMP + H+ + PPi | mitochondria | 3.6.1.19 | ITPA | -
MAR03967 | CDP + GDP ⇌ CMP + GTP | cytosol | 2.7.4.14 | CMPK1 | -
MAR03999 | ADP + H2O → AMP + H+ + Pi | extracellular | 3.6.1.5 | ENTPD1 or ENTPD3 or ENTPD8 | 11278936 Closed in the default model.
MAR04024 | ADP + CDP ⇌ ATP + CMP | cytosol | 2.7.4.14, 2.7.4.25 | CMPK1 | 10462544, 11912132, 132087, 7581800, 8867780
MAR04026 | ADP + CDP ⇌ ATP + CMP | mitochondria | 2.7.4.14 | CMPK2 | 10462544, 11912132, 132087, 7581800, 8867780
MAR04054 | ATP + thymidine → ADP + dTMP + H+ | cytosol | 2.7.1.21 | TK1 | 1063125, 14519855, 3457791
MAR04061 | H2O + UTP → H+ + Pi + UDP | extracellular | 3.6.1.39, 3.6.1.5 | ENTPD1 or ENTPD3 or ENTPD8 | 15652174, 16752921, 17095758
MAR04083 | adenosine + ATP → ADP + AMP + H+ | mitochondria | - | ADK or DCK | - Closed in the default model.
MAR04136 | GTP + H2O → GDP + H+ + Pi | extracellular | 3.6.5.1, 3.6.5.2, 3.6.5.3, 3.6.5.4, 3.6.5.5, 3.6.5.6 | ENTPD2 or DNM2 or DNM1L or EEF1A2 or DNM1 or ENTPD1 or EFL1 or EEF1A1 or GFM2 or EEF2 or ENTPD3 or GFM1 or CANT1 or TUFM or ENTPD5 or ENTPD8 or ENTPD4 or ENTPD6 or DNM3 | 15652174, 16752921, 17095758
MAR04180 | ATP + cytidine → ADP + CMP + H+ | cytosol | 2.7.1.48 | UCK1 or UCK2 or UCKL1 | 132087, 64250 Closed in the default model.
MAR04185 | ATP + H+ + sulfate → adenylyl sulfate + PPi | cytosol | 2.7.7.4 | PAPSS1 or PAPSS2 | 10679223 Closed in the default model.
MAR04186 | adenylyl sulfate + ATP → ADP + H+ + PAPS | cytosol | 2.7.1.25 | PAPSS1 or PAPSS2 | 10679223, 11931637
MAR04342 | H2O + IDP → H+ + IMP + Pi | extracellular | 3.6.1.5, 3.6.1.6 | ENTPD2 or ENTPD1 or ENTPD3 or CANT1 or ENTPD5 or ENTPD8 or ENTPD4 or ENTPD6 | 15652174, 16752921, 17095758 Closed in the default model.
MAR04344 | 5,6-Dihydrouracil + NAD+ ⇌ H+ + NADH + uracil | cytosol | 1.3.1.1 | - | 1260500
MAR04680 | 2-deoxy-D-ribose-1-phosphate + uracil ⇌ deoxyuridine + Pi | cytosol | 2.4.2.3 | UPP2 or UPP1 | 14038100, 14156740, 6198074, 7838140
MAR04641 | ATP + deoxyuridine → ADP + dUMP + H+ | cytosol | 2.7.1.21 | TK1 | 1063125, 16630572, 3457791
MAR04483 | ATP + thymidine → ADP + dTMP + H+ | mitochondria | 2.7.1.21 | TK2 | 1063125, 14519855, 3457791
MAR04516 | dCDP + H2O → dCMP + H+ + Pi | cytosol | 3.6.1.12 | DCTPP1 | 6121703
MAR04507 | dCMP + H2O → dUMP + NH3 | cytosol | 3.5.4.12 | DCTD | 8448179 Closed in the default model.
MAR08450 | dCDP + dGDP ⇌ dCMP + dGTP | cytosol | 2.7.4.14 | CMPK1 | -
MAR08452 | 2 dCDP ⇌ dCMP + dCTP | cytosol | 2.7.4.14 | CMPK1 | -
MAR08454 | dADP + dCDP ⇌ dATP + dCMP | cytosol | 2.7.4.14 | CMPK1 | -
MAR07160 | 0.3 dATP + 0.2 dCTP + 0.2 dGTP + 0.3 dTTP → DNA + PPi | cytosol | 2.7.7.7 | (POLE4 and POLE3) or (POLD1 and POLD3 and POLD2 and POLD4) or (POLA2 and POLA1) or (POLA2 and POLD1 and POLD3 and POLE2 and POLA1 and POLD2 and POLE4 and POLE3 and POLD4 and POLE) or REV3L or POLQ or POLB or POLI or RFC5 or TENT4A or POLK or POLM or POLN or MYBBP1A or POLG or POLL or POLH or POLG2 | -
MAR07163 | DNA + H2O → 0.3 dAMP + 0.2 dCMP + 0.2 dGMP + 0.3 dTMP + H+ | cytosol | 3.1.11.2 | (RAD1 and RAD9A) or ATRIP or TREX2 or TREX1 | - Closed in the default model.
MAR08456 | dCDP + UDP ⇌ dCMP + UTP | cytosol | 2.7.4.14 | CMPK1 | -
MAR08463 | CDP + dCDP ⇌ CTP + dCMP | cytosol | 2.7.4.14 | CMPK1 | -
MAR07161 | 0.18 ATP + 0.3 CTP + 0.34 GTP + 0.18 UTP → PPi + RNA | cytosol | 2.7.7.6, 2.7.7.19, 2.7.7.52 | (POLR3G or POLR3GL) and (PAPOLA or PAPOLG or TENT2 or PAPOLB) and (TUT7 or TUT4 or TUT1) and POLR2J and POLR3B and POLR2B and POLR3E and POLR1H and POLR1A and POLR2E and POLRMT and POLR2F and POLR3H and POLR2C and POLR2I and MTPAP and POLR1B and POLR3F and POLR1E and POLR2D and POLR2K and POLR3A and POLR3K and POLR2H and POLR2G and POLR3D and POLR1C and POLR2L and POLR2A and POLR3C and POLR1D | - Closed in the default model.
MAR07164 | H2O + RNA → 0.18 AMP + 0.3 CMP + 0.34 GMP + H+ + 0.18 UMP | cytosol | 3.1.11.2 | (RAD1 and RAD9A) or ATRIP or TREX2 or TREX1 | - Closed in the default model.
MAR07863 | CDP + UDP ⇌ CTP + UMP | cytosol | 2.7.4.14 | CMPK1 | -
MAR08465 | 2 CDP ⇌ CMP + CTP | cytosol | 2.7.4.14 | CMPK1 | -
MAR07865 | 2 UDP ⇌ UMP + UTP | cytosol | 2.7.4.14 | CMPK1 | -
MAR07867 | GDP + UDP ⇌ GTP + UMP | cytosol | 2.7.4.14 | CMPK1 | -
MAR07869 | dADP + UDP ⇌ dATP + UMP | cytosol | 2.7.4.14 | CMPK1 | -
MAR08469 | CDP + dADP ⇌ CMP + dATP | cytosol | 2.7.4.14 | CMPK1 | -
MAR07871 | dCDP + UDP ⇌ dCTP + UMP | cytosol | 2.7.4.14 | CMPK1 | -
MAR08471 | CDP + dCDP ⇌ CMP + dCTP | cytosol | 2.7.4.14 | CMPK1 | -
MAR07873 | dGDP + UDP ⇌ dGTP + UMP | cytosol | 2.7.4.14 | CMPK1 | -
MAR08448 | CDP + dGDP ⇌ CMP + dGTP | cytosol | 2.7.4.14 | CMPK1 | -
MAR08467 | CDP + UDP ⇌ CMP + UTP | cytosol | 2.7.4.14 | CMPK1 | -
MAR04601 | ATP + deoxyguanosine → ADP + dGMP + H+ | mitochondria | 2.7.1.113 | DGUOK | 15748706
MAR08481 | dADP + dGDP ⇌ dATP + dGMP | mitochondria | - | - | -
MAR04633 | ATP + deoxyadenosine → ADP + dAMP + H+ | cytosol | 2.7.1.76 | ADA | 11812127, 202960
MAR04806 | 10-formyl-THF + GAR → H+ + N-formyl-GAR + THF | cytosol | 2.1.2.2 | GART | 11381136, 4084560, 9265631
MAR05394 | guanosine + H2O → NH3 + xanthosine | cytosol | 3.5.4.15 | - | 10348987, 14725335 Closed in the default model.
MAR07162 | 0.18 ADP + 0.3 CDP + 0.34 GDP + 0.18 UDP → Pi + RNA | cytosol | 2.7.7.8 | (POLR3G or POLR3GL) and (PAPOLA or PAPOLG or TENT2 or PAPOLB) and (TUT7 or TUT4 or TUT1) and POLR2J and POLR3B and POLR2B and POLR3E and POLR1H and POLR1A and POLR2E and POLRMT and POLR2F and POLR3H and POLR2C and POLR2I and MTPAP and POLR1B and POLR3F and POLR1E and POLR2D and POLR2K and POLR3A and POLR3K and POLR2H and POLR2G and POLR3D and POLR1C and POLR2L and POLR2A and POLR3C and POLR1D | -
MAR07713 | AMP + H2O → adenosine + Pi | lysosome | 3.1.3.5 | NT5C2 or NT5C1A or NT5C3A or NT5C or NT5E or NT5C3B or NT5C1B or NT5M or NT5C1B-RDH14 | - Closed in the default model.
MAR07716 | H2O + UMP → Pi + uridine | lysosome | 3.1.3.5 | NT5C2 or NT5C1A or NT5C3A or NT5C or NT5E or NT5C3B or NT5C1B or NT5M or NT5C1B-RDH14 | - Closed in the default model.
MAR07721 | CMP + H2O → cytidine + Pi | lysosome | 3.1.3.5 | NT5C2 or NT5C1A or NT5C3A or NT5C or NT5E or NT5C3B or NT5C1B or NT5M or NT5C1B-RDH14 | - Closed in the default model.
MAR07725 | dTMP + H2O → Pi + thymidine | lysosome | 3.1.3.- | NT5C2 or NT5C1A or NT5C3A or NT5C or NT5E or NT5C3B or NT5C1B or NT5M or NT5C1B-RDH14 | - Closed in the default model.
MAR07728 | GMP + H2O → guanosine + Pi | lysosome | 3.1.3.5 | NT5C2 or NT5C1A or NT5C3A or NT5C or NT5E or NT5C3B or NT5C1B or NT5M or NT5C1B-RDH14 | - Closed in the default model.
MAR07800 | ADP + GDP → AMP + GTP | cytosol | 2.7.4.3 | AK5 | - Closed in the default model.
MAR07801 | ADP + GDP ⇌ AMP + GTP | mitochondria | 2.7.4.10 | AK3 | -
MAR07802 | 2 dADP → dAMP + dATP | cytosol | 2.7.4.3 | AK5 | - Closed in the default model.
MAR07866 | 2 UDP ⇌ UMP + UTP | nucleus | 2.7.4.14 | CMPK1 | -
MAR07864 | CDP + UDP ⇌ CTP + UMP | nucleus | 2.7.4.14 | CMPK1 | -
MAR07885 | ADP + CTP ⇌ ATP + CDP | nucleus | 2.7.4.6 | NME1-NME2 or NME1 or NME2 | -
MAR08449 | CDP + dGDP ⇌ CMP + dGTP | nucleus | 2.7.4.14 | CMPK1 | -
MAR07874 | dGDP + UDP ⇌ dGTP + UMP | nucleus | 2.7.4.14 | CMPK1 | -
MAR07888 | ADP + dGTP ⇌ ATP + dGDP | nucleus | 2.7.4.6 | NME1-NME2 or NME1 or NME2 | -
MAR08451 | dCDP + dGDP ⇌ dCMP + dGTP | nucleus | 2.7.4.14 | CMPK1 | -
MAR08453 | 2 dCDP ⇌ dCMP + dCTP | nucleus | 2.7.4.14 | CMPK1 | -
MAR08455 | dADP + dCDP ⇌ dATP + dCMP | nucleus | 2.7.4.14 | CMPK1 | -
MAR07870 | dADP + UDP ⇌ dATP + UMP | nucleus | 2.7.4.14 | CMPK1 | -
MAR07892 | ADP + dATP ⇌ ATP + dADP | nucleus | 2.7.4.6 | NME1-NME2 or NME1 or NME2 | -
MAR08470 | CDP + dADP ⇌ CMP + dATP | nucleus | 2.7.4.14 | CMPK1 | -
MAR07868 | GDP + UDP ⇌ GTP + UMP | nucleus | 2.7.4.14 | CMPK1 | -
MAR07872 | dCDP + UDP ⇌ dCTP + UMP | nucleus | 2.7.4.14 | CMPK1 | -
MAR07891 | ADP + dCTP ⇌ ATP + dCDP | nucleus | 2.7.4.6 | NME1-NME2 or NME1 or NME2 | -
MAR08457 | dCDP + UDP ⇌ dCMP + UTP | nucleus | 2.7.4.14 | CMPK1 | -
MAR08459 | ADP + dCDP ⇌ ATP + dCMP | nucleus | 2.7.4.14 | CMPK1 | -
MAR08460 | CDP + dCDP ⇌ CTP + dCMP | nucleus | 2.7.4.14 | CMPK1 | -
MAR08466 | 2 CDP ⇌ CMP + CTP | nucleus | 2.7.4.14 | CMPK1 | -
MAR08462 | dCDP + GDP ⇌ dCMP + GTP | nucleus | 2.7.4.14 | CMPK1 | -
MAR08478 | ADP + dCMP + H+ ⇌ ATP + deoxycytidine | nucleus | 2.7.1.74 | DCK | -
MAR08479 | dCMP + H+ + UDP ⇌ deoxycytidine + UTP | nucleus | 2.7.1.74 | DCK | -
MAR08480 | deoxycytidine + H2O → deoxyuridine + NH3 | nucleus | 3.5.4.5 | AICDA | - Closed in the default model.
MAR07884 | ADP + UTP ⇌ ATP + UDP | nucleus | 2.7.4.6 | NME1-NME2 or NME1 or NME2 | -
MAR08468 | CDP + UDP ⇌ CMP + UTP | nucleus | 2.7.4.14 | CMPK1 | -
MAR08472 | CDP + dCDP ⇌ CMP + dCTP | nucleus | 2.7.4.14 | CMPK1 | -
MAR07876 | ADP + UDP ⇌ ATP + UMP | nucleus | 2.7.4.14 | CMPK1 | -
MAR08458 | ADP + CDP ⇌ ATP + CMP | nucleus | 2.7.4.14 | CMPK1 | -
MAR08464 | CDP + GDP ⇌ CMP + GTP | nucleus | 2.7.4.14 | CMPK1 | -
MAR07875 | ADP + UDP ⇌ ATP + UMP | mitochondria | 2.7.4.14 | CMPK2 | -
MAR07717 | H2O + UMP → Pi + uridine | mitochondria | - | NT5C2 or NT5C1A or NT5C3A or NT5C or NT5E or NT5C3B or NT5C1B or NT5M or NT5C1B-RDH14 | -
MAR07878 | ADP + dITP ⇌ ATP + dIDP | cytosol | 2.7.4.6 | NME1-NME2 or NME3 or NME4 or NME5 or NME7 or NME6 or NME1 or NME2 | -
MAR07879 | dITP + H2O → dIMP + H+ + PPi | cytosol | 3.6.1.19 | ITPA | -
MAR07880 | dIMP + H2O → deoxyinosine + Pi | cytosol | 3.1.3.- | NT5C | -
MAR07881 | ADP + dITP ⇌ ATP + dIDP | nucleus | 2.7.4.6 | NME1-NME2 or NME1 or NME2 | -
MAR07882 | ADP + GTP ⇌ ATP + GDP | nucleus | 2.7.4.6 | NME1-NME2 or NME1 or NME2 | -
MAR07883 | ADP + UTP ⇌ ATP + UDP | mitochondria | 2.7.4.6 | NME1-NME2 or NME3 or NME4 or NME5 or NME7 or AK9 or NME6 or NME1 or NME2 | -
MAR07886 | ADP + dTTP ⇌ ATP + dTDP | mitochondria | 2.7.4.6 | NME1-NME2 or NME3 or NME4 or NME5 or NME7 or AK9 or NME6 or NME1 or NME2 | -
MAR07887 | ADP + dTTP ⇌ ATP + dTDP | nucleus | 2.7.4.6 | NME1-NME2 or NME1 or NME2 | -
MAR07889 | ADP + dUTP ⇌ ATP + dUDP | nucleus | 2.7.4.6 | NME1-NME2 or NME1 or NME2 | -
MAR07890 | ADP + dCTP ⇌ ATP + dCDP | mitochondria | 2.7.4.6 | NME1-NME2 or NME3 or NME4 or NME5 or NME7 or AK9 or NME6 or NME1 or NME2 | -
MAR07893 | ADP + ITP ⇌ ATP + IDP | nucleus | 2.7.4.6 | NME1-NME2 or NME1 or NME2 | -
MAR08083 | cGMP + H2O → GMP + H+ | nucleus | 3.1.4.35 | PDE4A or PDE8A or PDE6C or PDE4C or PDE10A or PDE8B or PDE4D or PDE1A or PDE1B or PDE11A or PDE6A or PDE6B or IL18BP or PDE5A or PDE6H or PDE3B or PDE1C or PDE6D or PDE9A or PDE7B or PDE3A or PDE4B or PDE6G or PDE2A or PDE7A | - Closed in the default model.
MAR08085 | cGMP + H2O → GMP + H+ | Golgi apparatus | 3.1.4.17 | PDE4A or PDE8A or PDE6C or PDE4C or PDE10A or PDE8B or PDE4D or PDE1A or PDE1B or PDE11A or PDE6A or PDE6B or IL18BP or PDE5A or PDE6H or PDE3B or PDE1C or PDE6D or PDE9A or PDE7B or PDE3A or PDE4B or PDE6G or PDE2A or PDE7A | - Closed in the default model.
MAR08087 | cAMP + H2O → AMP + H+ | Golgi apparatus | 3.1.4.17 | PDE4A or PDE8A or PDE6C or PDE4C or PDE10A or PDE8B or PDE4D or PDE1A or PDE1B or PDE11A or PDE6A or PDE6B or IL18BP or PDE5A or PDE6H or PDE3B or PDE1C or PDE6D or PDE9A or PDE7B or PDE3A or PDE4B or PDE6G or PDE2A or PDE7A | - Closed in the default model.
MAR08443 | ADP-glucose + H2O → AMP + glucose-1-phosphate + 2 H+ | cytosol | 3.6.1.13 | NUDT5 or ADPRM or NUDT9 | -
MAR08444 | ADP-mannose + H2O → AMP + 2 H+ + mannose-1-phosphate | cytosol | 3.6.1.13 | NUDT5 or ADPRM or NUDT9 | -
MAR08445 | ATP + cytidine → ADP + CMP + H+ | mitochondria | - | UCK1 or UCK2 or UCKL1 | - Closed in the default model.
MAR08446 | cytidine + H2O → NH3 + uridine | nucleus | 3.5.4.5 | AICDA | - Closed in the default model.
MAR08461 | dCDP + GDP → dCMP + GTP | cytosol | 2.7.4.3 | AK5 | - Closed in the default model.
MAR08473 | deoxyadenosine + H2O → deoxyinosine + NH3 | extracellular | 3.5.4.4 | ADA | -
MAR08474 | ATP + 2 H2O → AMP + 2 H+ + 2 Pi | extracellular | 3.6.1.5, 3.6.1.6, 3.6.1.42 | ENTPD2 or ENTPD1 or ENTPD3 or CANT1 or ENTPD5 or ENTPD8 or ENTPD4 or ENTPD6 | - Closed in the default model.
MAR08477 | ADP + dCMP + H+ ⇌ ATP + deoxycytidine | mitochondria | - | DCK | -
MAR08482 | H+ + NADPH + oxidized thioredoxin → NADP+ + thioredoxin | mitochondria | 1.8.1.9 | TXNRD2 or TXNRD3 or TXNRD1 | - Closed in the default model.
MAR08483 | dUTP + H2O → dUMP + H+ + PPi | nucleus | 3.6.1.23 | DUT | -
MAR08485 | H2O + UDP → H+ + Pi + UMP | Golgi apparatus | 3.6.1.6 | CANT1 or ENTPD4 or ENTPD6 | -
MAR08486 | adenosine + Pi ⇌ adenine + ribose-1-phosphate | cytosol | 2.4.2.1 | PNP | -
MAR08487 | H2O + UMP → Pi + uridine | extracellular | 3.1.3.5 | NT5C3A or NT5E | - Closed in the default model.
MAR08488 | H2O + XTP → H+ + PPi + xanthosine-5-phosphate | cytosol | 3.6.1.19 | ITPA | -
MAR08489 | H2O + ITP → H+ + IMP + PPi | cytosol | 3.6.1.19 | ITPA | -
MAR04640 | ATP + dUMP → ADP + dUDP | mitochondria | 2.7.4.4, 2.7.4.9 | DTYMK | 13363863, 13363863
MAR06625 | ATP + deoxyuridine → ADP + dUMP + H+ | mitochondria | 2.7.1.21 | TK2 | -
MAR06626 | dUMP + H2O → deoxyuridine + Pi | mitochondria | 3.1.3.- | NT5C or NT5M | -

Subsystem: Nucleotide metabolism